A KEGG organism pathway
Organism: Salmonella enterica subsp. enterica serovar Typhimurium 14028S (Prokaryotes > Bacteria > Enterobacteria > Salmonella)
Derived from the reference map by orthology, which does not show that the pathway is active here.

Reaction sequence 1 (genes listed for only part of it):
1. Sulfur-carrier protein => Adenylyl-[sulfur-carrier protein]. Sulfur-carrier protein + ATP <=> Adenylyl-[sulfur-carrier protein] + Diphosphate (R07459, EC 2.7.7.73). Catalysed by sulfur carrier protein ThiS adenylyltransferase: thiF (STM14_5003).
2. Adenylyl-[sulfur-carrier protein] => Thiocarboxy-[sulfur-carrier protein]. [Enzyme]-S-sulfanylcysteine + Adenylyl-[sulfur-carrier protein] + Reduced acceptor <=> AMP + Thiocarboxy-[sulfur-carrier protein] + [Enzyme]-cysteine + Acceptor (R07461, EC 2.8.1.4). Catalysed by tRNA uracil 4-sulfurtransferase: thiI (STM14_0503).
3. New starting compound: L-Tyrosine => Iminoglycine. L-Tyrosine + S-Adenosyl-L-methionine + Reduced acceptor <=> Iminoglycine + 4-Cresol + 5'-Deoxyadenosine + L-Methionine + Acceptor (R10246, EC 4.1.99.19). Catalysed by 2-iminoacetate synthase: thiH (STM14_5000).
4. 1-Deoxy-D-xylulose 5-phosphate + Iminoglycine + Thiocarboxy-[sulfur-carrier protein] => 2-[(2R,5Z)-2-Carboxy-4-methylthiazol-5(2H)-ylidene]ethyl phosphate. 1-Deoxy-D-xylulose 5-phosphate + Iminoglycine + Thiocarboxy-[sulfur-carrier protein] <=> 2-[(2R,5Z)-2-Carboxy-4-methylthiazol-5(2H)-ylidene]ethyl phosphate + Sulfur-carrier protein + 2 H2O (R10247, EC 2.8.1.10). Catalysed by thiazole synthase: thiG (STM14_5001).
5. 2-[(2R,5Z)-2-Carboxy-4-methylthiazol-5(2H)-ylidene]ethyl phosphate => 2-(2-Carboxy-4-methylthiazol-5-yl)ethyl phosphate. Reaction R09977. No gene is listed for this step.
6. New starting compound: Aminoimidazole ribotide => 4-Amino-2-methyl-5-(phosphooxymethyl)pyrimidine. Aminoimidazole ribotide + S-Adenosyl-L-methionine <=> 4-Amino-2-methyl-5-(phosphooxymethyl)pyrimidine + 5'-Deoxyadenosine + L-Methionine + Formate + CO (R03472, EC 4.1.99.17). Catalysed by phosphomethylpyrimidine synthase: thiC (STM14_5005).
7. 4-Amino-2-methyl-5-(phosphooxymethyl)pyrimidine => 4-Amino-5-hydroxymethyl-2-methylpyrimidine diphosphate. ATP + 4-Amino-2-methyl-5-(phosphooxymethyl)pyrimidine <=> ADP + 4-Amino-5-hydroxymethyl-2-methylpyrimidine diphosphate (R04509, EC 2.7.4.7). Catalysed by hydroxymethylpyrimidine/phosphomethylpyrimidine kinase: thiD (STM14_2647).
8. 4-Amino-5-hydroxymethyl-2-methylpyrimidine diphosphate + 2-(2-Carboxy-4-methylthiazol-5-yl)ethyl phosphate => Thiamin monophosphate. 4-Amino-5-hydroxymethyl-2-methylpyrimidine diphosphate + 2-(2-Carboxy-4-methylthiazol-5-yl)ethyl phosphate <=> Thiamin monophosphate + Diphosphate + CO2 (R10712, EC 2.5.1.3). Catalysed by thiamine-phosphate pyrophosphorylase: thiE (STM14_5004).
9. Thiamin monophosphate => Thiamin diphosphate. ATP + Thiamin monophosphate <=> ADP + Thiamin diphosphate (R00617, EC 2.7.4.16). Catalysed by thiamine-monophosphate kinase: thiL (STM14_0496).

Reaction sequence 2:
1. 5-(2-Hydroxyethyl)-4-methylthiazole => 4-Methyl-5-(2-phosphooxyethyl)thiazole. ATP + 5-(2-Hydroxyethyl)-4-methylthiazole <=> ADP + 4-Methyl-5-(2-phosphooxyethyl)thiazole (R04448, EC 2.7.1.50). Catalysed by hydroxyethylthiazole kinase: thiM (STM14_2648).
2. New starting compound: 4-Amino-5-hydroxymethyl-2-methylpyrimidine => 4-Amino-2-methyl-5-(phosphooxymethyl)pyrimidine. ATP + 4-Amino-5-hydroxymethyl-2-methylpyrimidine <=> ADP + 4-Amino-2-methyl-5-(phosphooxymethyl)pyrimidine (R03471, EC 2.7.1.49). Catalysed by hydroxymethylpyrimidine/phosphomethylpyrimidine kinase: thiD.
3. 4-Amino-2-methyl-5-(phosphooxymethyl)pyrimidine => 4-Amino-5-hydroxymethyl-2-methylpyrimidine diphosphate. Reaction R04509 (thiD), as in step 7 of reaction sequence 1.
4. 4-Amino-5-hydroxymethyl-2-methylpyrimidine diphosphate + 4-Methyl-5-(2-phosphooxyethyl)thiazole => Thiamin monophosphate. 4-Amino-5-hydroxymethyl-2-methylpyrimidine diphosphate + 4-Methyl-5-(2-phosphooxyethyl)thiazole <=> Diphosphate + Thiamin monophosphate (R03223, EC 2.5.1.3). Catalysed by thiamine-phosphate pyrophosphorylase: thiE.

Further reactions:
Thiamin monophosphate => Thiamine. Thiamin monophosphate + H2O <=> Thiamine + Orthophosphate (R02135, EC 3.1.3.100). Catalysed by ribosome biogenesis GTPase / thiamine phosphate phosphatase: yjeQ (STM14_5230).
Thiamin diphosphate => Thiamin monophosphate. Thiamin diphosphate + H2O <=> Thiamin monophosphate + Orthophosphate (R00615, EC 3.6.1.-). Catalysed by ribosome biogenesis GTPase / thiamine phosphate phosphatase: yjeQ.
Thiamin diphosphate => Thiamin triphosphate. Thiamin diphosphate + ADP <=> Thiamin triphosphate + AMP (R11319, EC 2.7.4.3). Catalysed by adenylate kinase: adk (STM14_0574).
Thiamine => Thiamin monophosphate. ATP + Thiamine <=> ADP + Thiamin monophosphate (R02134, EC 2.7.1.89). Catalysed by thiamine kinase: thiK (STM14_1382).
D-Glyceraldehyde 3-phosphate + Pyruvate => 1-Deoxy-D-xylulose 5-phosphate. Pyruvate + D-Glyceraldehyde 3-phosphate <=> 1-Deoxy-D-xylulose 5-phosphate + CO2 (R05636, EC 2.2.1.7). Catalysed by 1-deoxy-D-xylulose-5-phosphate synthase: dxs (STM14_0500).
[Enzyme]-cysteine + L-Cysteine => [Enzyme]-S-sulfanylcysteine. [Enzyme]-cysteine + L-Cysteine <=> [Enzyme]-S-sulfanylcysteine + L-Alanine (R07460, EC 2.8.1.7). Catalysed by cysteine desulfurase: nifS (STM14_3118).

Name of this pathway: Thiamine metabolism - Salmonella enterica subsp. enterica serovar Typhimurium 14028S
KEGG pathway seo00730
Class: Metabolism > Metabolism of cofactors and vitamins

Modules complete in this genome:
Thiamine biosynthesis, prokaryotes, AIR (+ DXP/tyrosine) => TMP/TPP (M00127)
Thiamine salvage pathway, HMP/HET => TMP (M00899)
